Cysteine and methionine metabolism - Streptococcus pneumoniae 670-6B (serotype 6B)
KEGG pathway snb00270
Organism: Streptococcus pneumoniae 670-6B (serotype 6B) (Prokaryotes > Bacteria > Bacilli > Streptococcus)
Genes are placed on KEGG's reference pathway by orthology. The organism may not use every step.
Class: Metabolism > Amino acid metabolism

[Methionine biosynthesis, aspartate => homoserine => methionine (module M00017, complete in this genome)]
Step 1: L-Aspartate => 4-Phospho-L-aspartate. ATP + L-Aspartate <=> ADP + 4-Phospho-L-aspartate (R00480, EC 2.7.2.4). Catalysed by aspartate kinase: SP670_0487.
Step 2: 4-Phospho-L-aspartate => L-Aspartate 4-semialdehyde. L-Aspartate 4-semialdehyde + Orthophosphate + NADP+ <=> 4-Phospho-L-aspartate + NADPH + H+ (R02291, EC 1.2.1.11). Catalysed by aspartate-semialdehyde dehydrogenase: asd (SP670_1306).
Step 3: L-Aspartate 4-semialdehyde <=> L-Homoserine. L-Homoserine + NAD+ <=> L-Aspartate 4-semialdehyde + NADH + H+ (R01773, EC 1.1.1.3). Catalysed by homoserine dehydrogenase: SP670_0935. Alternatively: L-Homoserine + NADP+ <=> L-Aspartate 4-semialdehyde + NADPH + H+ (R01775, EC 1.1.1.3). Catalysed by homoserine dehydrogenase: SP670_0935.
Step 4: L-Homoserine <=> O-Succinyl-L-homoserine. Succinyl-CoA + L-Homoserine <=> CoA + O-Succinyl-L-homoserine (R01777, EC 2.3.1.46). Catalysed by homoserine O-succinyltransferase/O-acetyltransferase: metA (SP670_1661).
Step 5: O-Succinyl-L-homoserine => L-Cystathionine. O-Succinyl-L-homoserine + L-Cysteine <=> L-Cystathionine + Succinate (R03260, EC 2.5.1.48). Catalysed by cystathionine gamma-synthase: SP670_1605.
Step 6: From the product of step 3: L-Homoserine => O-Phospho-L-homoserine. ATP + L-Homoserine <=> ADP + O-Phospho-L-homoserine (R01771, EC 2.7.1.39). Catalysed by homoserine kinase: thrB (SP670_0936).
Step 7: O-Phospho-L-homoserine => L-Cystathionine. Reaction R13363. No gene is listed for this step.
Step 8: L-Cystathionine => L-Homocysteine. L-Cystathionine + H2O <=> L-Homocysteine + Ammonia + Pyruvate (R01286, EC 4.4.1.13). Catalysed by cysteine-S-conjugate beta-lyase: SP670_1604.
Step 9: L-Homocysteine => L-Methionine. 5-Methyltetrahydropteroyltri-L-glutamate + L-Homocysteine <=> Tetrahydropteroyltri-L-glutamate + L-Methionine (R04405, EC 2.1.1.14). Catalysed by 5-methyltetrahydropteroyltriglutamate--homocysteine methyltransferase: metE (SP670_0649).

[Cysteine biosynthesis, serine => cysteine (module M00021, complete in this genome)]
Step 1: L-Serine <=> O-Acetyl-L-serine. L-Serine + Acetyl-CoA <=> O-Acetyl-L-serine + CoA (R00586, EC 2.3.1.30). Catalysed by serine O-acetyltransferase: cysE (SP670_0652).
Step 2: O-Acetyl-L-serine + Hydrogen sulfide => L-Cysteine. O-Acetyl-L-serine + Hydrogen sulfide <=> L-Cysteine + Acetate (R00897, EC 2.5.1.47). Catalysed by cysteine synthase: cysK (SP670_2357).

[Cysteine biosynthesis, methionine => cysteine (module M00609, partly present)]
Step 1: L-Methionine => S-Adenosyl-L-methionine. Orthophosphate + Diphosphate + S-Adenosyl-L-methionine <=> ATP + L-Methionine + H2O (R00177, EC 2.5.1.6). Catalysed by S-adenosylmethionine synthetase: metK (SP670_1563).
Step 2: S-Adenosyl-L-methionine => S-Adenosyl-L-homocysteine. Reaction R10404. No gene is listed for this step.
Step 3: S-Adenosyl-L-homocysteine => S-Ribosyl-L-homocysteine. S-Adenosyl-L-homocysteine + H2O <=> S-Ribosyl-L-homocysteine + Adenine (R00194, EC 3.2.2.9). Catalysed by adenosylhomocysteine nucleosidase: mtnN (SP670_1329).
Step 4: S-Ribosyl-L-homocysteine => L-Homocysteine. S-Ribosyl-L-homocysteine <=> (S)-4,5-Dihydroxypentane-2,3-dione + L-Homocysteine (R01291, EC 4.4.1.21). Catalysed by S-ribosylhomocysteine lyase: luxS (SP670_0409).
Step 5: L-Homocysteine => L-Cystathionine. Reaction R10305. No gene is listed for this step.
Step 6: L-Cystathionine <=> L-Cysteine. Reaction R01001. No gene is listed for this step.

[Further reactions]
- S-Adenosylmethioninamine => 5'-Methylthioadenosine. S-Adenosylmethioninamine + Putrescine <=> 5'-Methylthioadenosine + Spermidine (R01920, EC 2.5.1.16). Catalysed by spermidine synthase: speE (SP670_1401).
- 5'-Methylthioadenosine => 5-Methylthio-D-ribose. 5'-Methylthioadenosine + H2O <=> Adenine + 5-Methylthio-D-ribose (R01401, EC 3.2.2.9). Catalysed by adenosylhomocysteine nucleosidase: mtnN.
- S-Adenosyl-L-methionine => S-Adenosyl-L-homocysteine. S-Adenosyl-L-methionine + DNA cytosine <=> S-Adenosyl-L-homocysteine + 5-Methylcytosine in DNA (R04858, EC 2.1.1.37). Catalysed by DNA (cytosine-5)-methyltransferase 1: SP670_1198.
- Methanethiol => L-Methionine. O-Acetyl-L-homoserine + Methanethiol <=> L-Methionine + Acetate (R00651, EC 2.5.1.49). Catalysed by O-acetylhomoserine (thiol)-lyase: SP670_1064.
- 5'-Methylthioadenosine => 5'-S-Methyl-5'-thioinosine. 5'-Methylthioadenosine + H2O <=> 5'-S-Methyl-5'-thioinosine + Ammonia (R09660, EC 3.5.4.31). Catalysed by 5-methylthioadenosine/S-adenosylhomocysteine deaminase: SP670_0941.
- S-Inosyl-L-homocysteine => S-Adenosyl-L-homocysteine. S-Adenosyl-L-homocysteine + H2O <=> S-Inosyl-L-homocysteine + Ammonia (R00193, EC 3.5.4.28). Catalysed by 5-methylthioadenosine/S-adenosylhomocysteine deaminase: SP670_0941.
- L-Homoserine => O-Acetyl-L-homoserine. Acetyl-CoA + L-Homoserine <=> CoA + O-Acetyl-L-homoserine (R01776, EC 2.3.1.31). Catalysed by homoserine O-succinyltransferase/O-acetyltransferase: metA.
- O-Acetyl-L-homoserine => L-Homocysteine. O-Acetyl-L-homoserine + Hydrogen sulfide <=> L-Homocysteine + Acetate (R01287, EC 2.5.1.49). Catalysed by O-acetylhomoserine (thiol)-lyase: SP670_1064.
- O-Acetyl-L-homoserine => L-Homocysteine. O-Acetyl-L-homoserine + Thiosulfate + Thioredoxin + H+ <=> L-Homocysteine + Sulfite + Thioredoxin disulfide + Acetate (R02026). Catalysed by cystathionine gamma-synthase: SP670_1605; O-acetylhomoserine (thiol)-lyase: SP670_1064.
- O-Acetyl-L-homoserine => L-Cystathionine. O-Acetyl-L-homoserine + L-Cysteine <=> L-Cystathionine + Acetate (R03217, EC 2.5.1.48). Catalysed by cystathionine gamma-synthase: SP670_1605.
- O-Succinyl-L-homoserine => 2-Oxobutanoate. O-Succinyl-L-homoserine + H2O <=> 2-Oxobutanoate + Succinate + Ammonia (R00999, EC 2.5.1.48). Catalysed by cystathionine gamma-synthase: SP670_1605.
- 2-Oxobutanoate <=> (S)-2-Aminobutanoate. (S)-2-Aminobutanoate + 2-Oxoglutarate <=> 2-Oxobutanoate + L-Glutamate (R10991, EC 2.6.1.42). Catalysed by branched-chain amino acid aminotransferase: ilvE (SP670_1469).
- O-Succinyl-L-homoserine => L-Homocysteine. O-Succinyl-L-homoserine + Hydrogen sulfide <=> L-Homocysteine + Succinate (R01288, EC 2.5.1.48). Catalysed by cystathionine gamma-synthase: SP670_1605.
- L-Cysteine <=> Pyruvate. L-Cysteine + H2O <=> Hydrogen sulfide + Pyruvate + Ammonia (R00782, EC 4.4.1.13). Catalysed by cysteine-S-conjugate beta-lyase: SP670_1604.
- Mercaptopyruvate => 3-Mercaptolactate. 3-Mercaptolactate + NAD+ <=> Mercaptopyruvate + NADH + H+ (R03104, EC 1.1.1.27). Catalysed by L-lactate dehydrogenase: SP670_1059.
- L-Cystine => Thiocysteine. L-Cystine + H2O <=> Pyruvate + Ammonia + Thiocysteine (R02408, EC 4.4.1.13). Catalysed by cysteine-S-conjugate beta-lyase: SP670_1604.
- L-Serine => Dehydroalanine. L-Serine <=> Dehydroalanine + H2O (R00590, EC 4.3.1.17). Catalysed by L-serine dehydratase: sdaAA (SP670_0176), sdaAB (SP670_0177).
- O-Phospho-L-serine => L-Cysteine. O-Phospho-L-serine + Hydrogen sulfide <=> L-Cysteine + Orthophosphate (R07274, EC 2.5.1.47). Catalysed by cysteine synthase: cysK.
- L-Methionine S-oxide => L-Methionine. L-Methionine + Thioredoxin disulfide + H2O <=> L-Methionine S-oxide + Thioredoxin (R02025, EC 1.8.4.14). Catalysed by L-methionine (R)-S-oxide reductase: SP670_1460.

[Modules complete in this genome]
- Cysteine biosynthesis, serine => cysteine (M00021)
- Methionine biosynthesis, aspartate => homoserine => methionine (M00017)
